Base excision repair - Bacillus subtilis PY79
KEGG pathway bsp03410
Organism: Bacillus subtilis PY79 (Prokaryotes > Bacteria > Bacilli > Bacillus)
Projected from a reference pathway through KEGG orthologs, so not all of it need apply to this organism.
Only part of this genome's gene assignments is listed here.
Class: Genetic Information Processing > Replication and repair

Genes:
U712_20745: Exodeoxyribonuclease [K01142; EC 3.1.11.2]
U712_12280: putative endonuclease 4 [K01151; EC 3.1.21.2]
U712_00920: DNA-3-methyladenine glycosylase [K01247; EC 3.2.2.21]
U712_04060: Putative DNA-3-methyladenine glycosylase yfjP [K01247; EC 3.2.2.21]
U712_03350: DNA ligase [K01972; EC 6.5.1.2]
U712_14395: DNA polymerase I [K02335; EC 2.7.7.7]
U712_04390: putative A/G-specific adenine glycosylase YfhQ [K03575; EC 3.2.2.31]
U712_19150: Uracil-DNA glycosylase [K03648; EC 3.2.2.27]
U712_19510: Putative 3-methyladenine DNA glycosylase [K03652; EC 3.2.2.21]
U712_14390: Formamidopyrimidine-DNA glycosylase [K10563; EC 3.2.2.23, 4.2.99.18]
U712_10815: putative endonuclease III [K10773; EC 3.2.2.-, 4.2.99.18]
